M_xanthus_model_V5_3 (BondonMickael/M_xanthus-E_coli-Predation): Pentose phosphate pathway
Organism: an organism or community that the file does not name
15 reactions and 15 genes.
The model file names no subsystems; reactions are grouped by the subsystem or pathway that their identifiers have in BiGG, VMH, KEGG or MetaCyc, so a group may be only a fragment of its pathway.

1. beta-D-Glucose:NAD+ 1-oxoreductase (rxn01108_c), EC 1.1.1.47, 1.1.1.118
   beta-D-Glucose + NAD ⇌ Gluconolactone + H+ + NADH  (cytosol)
   Genes: MXAN_0040 and MXAN_6169

2. beta-D-Glucose:NADP+ 1-oxoreductase (rxn01109_c), EC 1.1.1.47, 1.1.1.119
   beta-D-Glucose + NADP ⇌ Gluconolactone + H+ + NADPH  (cytosol)
   Genes: MXAN_0040 and MXAN_6169

3. D-glucose:NADP+ 1-oxidoreductase (rxn04945_c), EC 1.1.1.119, 1.1.1.360
   D-Glucose + NADP ⇌ Gluconolactone + H+ + NADPH  (cytosol)
   Genes: MXAN_0040 and MXAN_6169

4. ATP:D-ribose 5-phosphotransferase (rxn00772_c), EC 2.7.1.15
   ATP + D-Ribose → ADP + H+ + ribose-5-phosphate  (cytosol)
   Genes: MXAN_3720

5. D-ribose-5-phosphate aldose-ketose-isomerase [c] (rxn00777_c), EC 5.3.1.6
   ribose-5-phosphate ⇌ D-Ribulose5-phosphate  (cytosol)
   Genes: MXAN_5489 or MXAN_4767 or MXAN_5489

6. D-Ribulose-5-phosphate 3-epimerase (rxn01116_c), EC 5.1.3.1
   D-Ribulose5-phosphate ⇌ D-Xylulose5-phosphate  (cytosol)
   Genes: MXAN_6297

7. Sedoheptulose-7-phosphate:D-glyceraldehyde-3-phosphate glycolaldehyde transferase [c] (rxn01200_c), EC 2.2.1.1
   Glyceraldehyde3-phosphate + Sedoheptulose7-phosphate ⇌ ribose-5-phosphate + D-Xylulose5-phosphate  (cytosol)
   Genes: MXAN_7358

8. ATP:D-ribose-5-phosphate diphosphotransferase [c] (rxn00770_c), EC 2.7.6.1
   ATP + ribose-5-phosphate ⇌ AMP + PRPP  (cytosol)
   Genes: MXAN_5075 and MXAN_7156

9. 6-Phospho-D-glucono-1,5-lactone lactonohydrolase (rxn01476_c), EC 3.1.1.31
   6-phospho-D-glucono-1-5-lactone + H2O → 6-Phospho-D-gluconate + H+  (cytosol)
   Genes: MXAN_0952 or MXAN_0952

10. 6-Phospho-D-gluconate:NADP+ 2-oxidoreductase (decarboxylating) (rxn01115_c), EC 1.1.1.351, 1.1.1.44
   6-Phospho-D-gluconate + NADP → CO2 + NADPH + D-Ribulose5-phosphate  (cytosol)
   Genes: MXAN_0951

11. 2-deoxy-D-ribose-5-phosphate acetaldehyde-lyase (D-glyceraldehyde-3-phosphate-forming) [c] (rxn00784_c), EC 4.1.2.4
   deoxyribose-5-phosphate ⇌ Acetaldehyde + Glyceraldehyde3-phosphate  (cytosol)
   Genes: MXAN_5719

12. sedoheptulose-7-phosphate:D-glyceraldehyde-3-phosphate glyceronetransferase [c] (rxn01333_c), EC 2.2.1.2
   Glyceraldehyde3-phosphate + Sedoheptulose7-phosphate ⇌ D-Erythrose4-phosphate + D-fructose-6-phosphate  (cytosol)
   Genes: MXAN_5922

13. Deoxyribokinase (rxn01987_c), EC 2.7.1.15
   deoxyribose-5-phosphate + ADP + H+ ⇌ ATP + Thyminose  (cytosol)
   Genes: MXAN_3720

14. D-Gluconate:(acceptor) 2-oxidoreductase (rxn01279_c), EC 1.1.99.3
   FAD + GLCN + H+ ⇌ 2-Dehydro-D-gluconate + FADH2  (cytosol)
   Genes: MXAN_1341

15. ATP:D-Gluconate 6-phosphotransferase (rxn01275_c), EC 2.7.1.12
   ATP + GLCN → 6-Phospho-D-gluconate + ADP + H+  (cytosol)
   Genes: MXAN_0616